One subsystem of AGORA2 Escherichia coli H736, a genome-scale metabolic model of Escherichia coli H736, version 2.01: 10 reactions and 18 genes.

1. 3, 4-Dihydroxyphenylethyleneglycol:NAD+ Oxidoreductase, EC 1.1.1.1
   3,4-Dihydroxymandelaldehyde + H+ + NADH <-> 3,4-Dihydroxyphenylethyleneglycol + NAD+  (cytosol)
   Genes: ECHG_RS19405 or ECHG_RS15030 or ECHG_RS00125 or WP_001575402.1 or WP_000741518.1 or ECHG_RS03385 or WP_001058802.1 or ECHG_RS13785

2. Arogenate dehydrogenase (NAD+), EC 1.3.1.43
   L-Arogenate + NAD+ <-> CO2 + NADH + L-tyrosine  (cytosol)
   Genes: 656414.3.3060_10_23.peg

3. 2-iminoacetate synthase
   S-Adenosyl-L-methionine + NADPH + L-tyrosine <-> 5-Deoxyadenosine + H+ + Iminoglycine + L-methionine + NADP+ + p-Cresol  (cytosol)
   Genes: 656414.3.4528.peg

4. Tyrosine Transaminase, EC 2.6.1.1, 2.6.1.5, 2.6.1.57, 2.6.1.9
   2-Oxoglutarate + L-tyrosine <-> 3-(4-hydroxyphenyl)pyruvate + L-glutamate  (cytosol)
   Genes: 656414.3.1145_21.peg or 656414.3.2384_20.peg or 656414.3.4600_16.peg

5. 4-Hydroxyphenylpyruvate:oxygen oxidoreductase (decarboxylating)
   2 3-(4-hydroxyphenyl)pyruvate + O2 -> 2 4-hydroxyphenylacetate + 2 CO2  (cytosol)
   Genes: WP_000815338.1

6. 3-Maleylpyruvate cis-trans-isomerase
   Maleylpyruvate <-> 3-Fumarylpyruvate  (cytosol)
   Genes: WP_000861334.1

7. prephenate dehydrogenase, EC 1.3.1.12
   NAD+ + Prephenate -> 3-(4-hydroxyphenyl)pyruvate + CO2 + NADH  (cytosol)
   Genes: 656414.3.3060_10_23.peg

8. PrephenateNADP+ oxidoreductase(decarboxylating), EC 1.3.1.13
   NADP+ + Prephenate -> 3-(4-hydroxyphenyl)pyruvate + CO2 + NADPH  (cytosol)
   Genes: ECHG_RS08015

9. ATP:[protein]-L-tyrosine O-phosphotransferase (receptor-type)
   ATP + H+ + Protein tyrosine <-> Protein Tyrosine Phosphate + ADP  (cytosol)
   Genes: WP_001222701.1

10. Tyramine:Oxygen Oxidoreductase (Deaminating) (Flavin-Containing) (Cytosol), EC 1.4.3.21, 1.4.3.4, 1.4.9.2, 1.4.99.4
   H2O + O2 + Tyramine -> (4-hydroxyphenyl)acetaldehyde + Hydrogen peroxide + Ammonium  (cytosol)
   Genes: ECHG_RS14205

Genes: 656414.3.4528.peg, ECHG_RS19405, ECHG_RS15030, ECHG_RS00125, WP_001575402.1, WP_000741518.1, ECHG_RS03385, WP_001058802.1, ECHG_RS13785, WP_000815338.1, 656414.3.3060_10_23.peg, WP_000861334.1, ECHG_RS08015, WP_001222701.1, ECHG_RS14205, 656414.3.1145_21.peg, 656414.3.2384_20.peg, 656414.3.4600_16.peg

Subsystem: Tyrosine metabolism